One subsystem of BO (cumbof/muODE), a genome-scale metabolic model of an organism or community that the file does not name: 5 reactions and 3 genes.

1. N6-(1,2-dicarboxyethyl)AMP AMP-lyase (fumarate-forming), EC 4.3.2.2
   Adenylosuccinate <-> AMP + Fumarate  (cytosol)
   Genes: CP012938_1_3913

2. 1-(5'-Phosphoribosyl)-5-amino-4-(N-succinocarboxamide)-imidazole AMP-lyase, EC 4.3.2.2
   SAICAR <-> H+ + Fumarate + AICAR  (cytosol)
   Genes: CP012938_1_3913

3. 10-Formyltetrahydrofolate:5'-phosphoribosyl-5-amino-4-imidazolecarboxamide formyltransferase, EC 2.1.2.3
   10-Formyltetrahydrofolate + AICAR <-> Tetrahydrofolate + FAICAR  (cytosol)
   Genes: CP012938_1_3872

4. IMP 1,2-hydrolase (decyclizing), EC 3.5.4.10
   H2O + IMP <-> FAICAR  (cytosol)
   Genes: CP012938_1_3872

5. 1-(5-Phosphoribosyl)-5-amino-4-carboxyimidazole:L-aspartate ligase (ADP-forming), EC 6.3.2.6
   ATP + L-Aspartate + 5'-Phosphoribosyl-4-carboxy-5-aminoimidazole -> H+ + ADP + Phosphate + SAICAR  (cytosol)
   Genes: CP012938_1_4427

Subsystem: IMPSYN-HIGH-HCO3